# Microbial metabolism in diverse environments - Chlamydia trachomatis A2497
KEGG pathway cra01120
Organism: Chlamydia trachomatis A2497 (Prokaryotes > Bacteria > Chlamydiota > Chlamydia)
The steps and any description are KEGG's general ones. This genome's genes are matched to them by orthology.
Class: Pathway map

Pentose phosphate pathway (Pentose phosphate cycle) (module M00004, complete in this genome):
(1) beta-D-Glucose 6-phosphate <=> D-Glucono-1,5-lactone 6-phosphate. beta-D-Glucose 6-phosphate + NADP+ <=> D-Glucono-1,5-lactone 6-phosphate + NADPH + H+ (R02736, EC 1.1.1.363, 1.1.1.49). Catalysed by glucose-6-phosphate 1-dehydrogenase: CTO_0203. Alternatively: beta-D-Glucose 6-phosphate + NAD+ <=> D-Glucono-1,5-lactone 6-phosphate + NADH + H+ (R10907, EC 1.1.1.363). Catalysed by glucose-6-phosphate 1-dehydrogenase: CTO_0203.
(2) D-Glucono-1,5-lactone 6-phosphate <=> 6-Phospho-D-gluconate. D-Glucono-1,5-lactone 6-phosphate + H2O <=> 6-Phospho-D-gluconate (R02035, EC 3.1.1.31). Catalysed by 6-phosphogluconolactonase: CTO_0204.
(3) 6-Phospho-D-gluconate <=> D-Ribulose 5-phosphate. 6-Phospho-D-gluconate + NADP+ <=> D-Ribulose 5-phosphate + CO2 + NADPH + H+ (R01528, EC 1.1.1.44). Catalysed by 6-phosphogluconate dehydrogenase: CTO_0068. Alternatively: 6-Phospho-D-gluconate + NAD+ <=> D-Ribulose 5-phosphate + CO2 + NADH + H+ (R10221, EC 1.1.1.343). Catalysed by 6-phosphogluconate dehydrogenase: CTO_0068.
(4) D-Ribulose 5-phosphate <=> D-Xylulose 5-phosphate (R01529, EC 5.1.3.1). Catalysed by ribulose-phosphate 3-epimerase: CTO_0128.
(5) From the product of step 3: D-Ribulose 5-phosphate <=> D-Ribose 5-phosphate. D-Ribose 5-phosphate <=> D-Ribulose 5-phosphate (R01056, EC 5.3.1.6). Catalysed by ribose 5-phosphate isomerase A: CTO_0233.
(6) D-Ribose 5-phosphate + D-Xylulose 5-phosphate <=> Sedoheptulose 7-phosphate + D-Glyceraldehyde 3-phosphate. Sedoheptulose 7-phosphate + D-Glyceraldehyde 3-phosphate <=> D-Ribose 5-phosphate + D-Xylulose 5-phosphate (R01641, EC 2.2.1.1). Catalysed by transketolase: CTO_0819.
(7) Sedoheptulose 7-phosphate + D-Glyceraldehyde 3-phosphate <=> D-Erythrose 4-phosphate + D-Fructose 6-phosphate (R08575, EC 2.2.1.2). Catalysed by transaldolase: CTO_0335.
(8) D-Erythrose 4-phosphate + D-Xylulose 5-phosphate <=> D-Fructose 6-phosphate + D-Glyceraldehyde 3-phosphate. D-Fructose 6-phosphate + D-Glyceraldehyde 3-phosphate <=> D-Erythrose 4-phosphate + D-Xylulose 5-phosphate (R01067, EC 2.2.1.1). Catalysed by transketolase: CTO_0819.
(9) D-Fructose 6-phosphate <=> alpha-D-Glucose 6-phosphate. alpha-D-Glucose 6-phosphate <=> D-Fructose 6-phosphate (R13199, EC 5.3.1.9). Catalysed by glucose-6-phosphate isomerase: CTO_0412.
(10) alpha-D-Glucose 6-phosphate <=> beta-D-Glucose 6-phosphate (R02739, EC 5.3.1.9). Catalysed by glucose-6-phosphate isomerase: CTO_0412.

Reductive pentose phosphate cycle (Calvin cycle) (module M00165, partly present):
(1) CO2 + D-Ribulose 1,5-bisphosphate <=> 3-Phospho-D-glycerate. Reaction R00024. No gene is listed for this step.
(2) 3-Phospho-D-glycerate <=> 3-Phospho-D-glyceroyl phosphate. ATP + 3-Phospho-D-glycerate <=> ADP + 3-Phospho-D-glyceroyl phosphate (R01512, EC 2.7.2.3). Catalysed by phosphoglycerate kinase: CTO_0754.
(3) 3-Phospho-D-glyceroyl phosphate <=> D-Glyceraldehyde 3-phosphate. D-Glyceraldehyde 3-phosphate + Orthophosphate + NAD+ <=> 3-Phospho-D-glyceroyl phosphate + NADH + H+ (R01061, EC 1.2.1.12). Catalysed by glyceraldehyde 3-phosphate dehydrogenase (phosphorylating): CTO_0554.
(4) D-Glyceraldehyde 3-phosphate <=> Glycerone phosphate (R01015, EC 5.3.1.1). Catalysed by triosephosphate isomerase (TIM): CTO_0355.
(5) D-Glyceraldehyde 3-phosphate + Glycerone phosphate <=> D-Fructose 1,6-bisphosphate. D-Fructose 1,6-bisphosphate <=> Glycerone phosphate + D-Glyceraldehyde 3-phosphate (R01068, EC 4.1.2.13). Catalysed by fructose-bisphosphate aldolase, class I: CTO_0235.
(6) D-Fructose 1,6-bisphosphate <=> D-Fructose 6-phosphate. Reaction R00762. No gene is listed for this step.
(7) D-Fructose 6-phosphate + D-Glyceraldehyde 3-phosphate <=> D-Erythrose 4-phosphate + D-Xylulose 5-phosphate. Reaction R01067 (CTO_0819), as in step 8 of module M00004.
(8) D-Erythrose 4-phosphate + Glycerone phosphate <=> Sedoheptulose 1,7-bisphosphate. Sedoheptulose 1,7-bisphosphate <=> Glycerone phosphate + D-Erythrose 4-phosphate (R01829, EC 4.1.2.13). Catalysed by fructose-bisphosphate aldolase, class I: CTO_0235.
(9) From the product of step 7: D-Erythrose 4-phosphate + D-Fructose 6-phosphate <=> Sedoheptulose 7-phosphate + D-Glyceraldehyde 3-phosphate. Reaction R08575 (CTO_0335), as in step 7 of module M00004.
(10) From the product of step 8: Sedoheptulose 1,7-bisphosphate <=> Sedoheptulose 7-phosphate. Reaction R01845. No gene is listed for this step.
(11) Sedoheptulose 7-phosphate + D-Glyceraldehyde 3-phosphate <=> D-Ribose 5-phosphate + D-Xylulose 5-phosphate. Reaction R01641 (CTO_0819), as in step 6 of module M00004.
(12) D-Ribose 5-phosphate <=> D-Ribulose 5-phosphate. Reaction R01056 (CTO_0233), as in step 5 of module M00004.
(13) From the product of step 11: D-Xylulose 5-phosphate <=> D-Ribulose 5-phosphate. Reaction R01529 (CTO_0128), as in step 4 of module M00004.
(14) D-Ribulose 5-phosphate <=> D-Ribulose 1,5-bisphosphate. Reaction R01523. No gene is listed for this step.

Further reactions:
Acetyl-CoA <=> Malonyl-CoA. ATP + Acetyl-CoA + HCO3- <=> ADP + Orthophosphate + Malonyl-CoA (R00742, EC 6.4.1.2). Catalysed by acetyl-CoA carboxylase, biotin carboxylase subunit: CTO_0131; acetyl-CoA carboxylase carboxyl transferase subunit alpha: CTO_0287; acetyl-CoA carboxylase carboxyl transferase subunit beta: CTO_0315; acetyl-CoA carboxylase biotin carboxyl carrier protein: CTO_0130.
Succinate <=> Fumarate. Quinone + Succinate <=> Hydroquinone + Fumarate (R02164, EC 1.3.5.1). Catalysed by succinate dehydrogenase flavoprotein subunit: CTO_0642; succinate dehydrogenase iron-sulfur subunit: CTO_0641; succinate dehydrogenase cytochrome b subunit: CTO_0643.
Fumarate <=> (S)-Malate. (S)-Malate <=> Fumarate + H2O (R01082, EC 4.2.1.2). Catalysed by fumarate hydratase, class II: CTO_0932.
Oxaloacetate <=> (S)-Malate. (S)-Malate + NAD+ <=> Oxaloacetate + NADH + H+ (R00342, EC 1.1.1.37). Catalysed by malate dehydrogenase: CTO_0410.
Succinate <=> Succinyl-CoA. ATP + Succinate + CoA <=> ADP + Orthophosphate + Succinyl-CoA (R00405, EC 6.2.1.5). Catalysed by succinyl-CoA synthetase alpha subunit: CTO_0896; succinyl-CoA synthetase beta subunit: CTO_0895.
Glycine <=> L-Serine. 5,10-Methylenetetrahydrofolate + Glycine + H2O <=> Tetrahydrofolate + L-Serine (R00945, EC 2.1.2.1). Catalysed by glycine hydroxymethyltransferase: CTO_0472.
2-Phospho-D-glycerate <=> Phosphoenolpyruvate. 2-Phospho-D-glycerate <=> Phosphoenolpyruvate + H2O (R00658, EC 4.2.1.11). Catalysed by enolase 1/2/3: CTO_0637.
10-Formyltetrahydrofolate <=> 5,10-Methenyltetrahydrofolate. 5,10-Methenyltetrahydrofolate + H2O <=> 10-Formyltetrahydrofolate + H+ (R01655, EC 3.5.4.9). Catalysed by methylenetetrahydrofolate dehydrogenase (NADP+) / methenyltetrahydrofolate cyclohydrolase: CTO_0083.
5,10-Methenyltetrahydrofolate <=> 5,10-Methylenetetrahydrofolate. 5,10-Methylenetetrahydrofolate + NADP+ <=> 5,10-Methenyltetrahydrofolate + NADPH (R01220, EC 1.5.1.5). Catalysed by methylenetetrahydrofolate dehydrogenase (NADP+) / methenyltetrahydrofolate cyclohydrolase: CTO_0083.
(2R)-3-Sulfolactate <=> 3-Sulfopyruvate. (2R)-3-Sulfolactate + NAD+ <=> 3-Sulfopyruvate + NADH + H+ (R07136, EC 1.1.1.37). Catalysed by malate dehydrogenase: CTO_0410.
L-Aspartate <=> 4-Phospho-L-aspartate. ATP + L-Aspartate <=> ADP + 4-Phospho-L-aspartate (R00480, EC 2.7.2.4). Catalysed by aspartate kinase: CTO_0394.
4-Phospho-L-aspartate <=> L-Aspartate 4-semialdehyde. L-Aspartate 4-semialdehyde + Orthophosphate + NADP+ <=> 4-Phospho-L-aspartate + NADPH + H+ (R02291, EC 1.2.1.11). Catalysed by aspartate-semialdehyde dehydrogenase: CTO_0395.
D-Fructose 6-phosphate <=> D-Fructose 1,6-bisphosphate. ATP + D-Fructose 6-phosphate <=> ADP + D-Fructose 1,6-bisphosphate (R00756, EC 2.7.1.11). Catalysed by 6-phosphofructokinase 1: CTO_0223.
Sulfite <=> Hydrogen sulfide. Hydrogen sulfide + 3 NADP+ + 3 H2O <=> Sulfite + 3 NADPH + 3 H+ (R00858, EC 1.8.1.2). Catalysed by sulfite reductase (NADPH) flavoprotein alpha-component: CTO_0475.
Pyruvate <=> Phosphoenolpyruvate. ATP + Pyruvate <=> ADP + Phosphoenolpyruvate (R00200, EC 2.7.1.40). Catalysed by pyruvate kinase: CTO_0360.
Pyruvate <=> Acetyl-CoA. Pyruvate + CoA + NAD+ <=> Acetyl-CoA + CO2 + NADH + H+ (R00209, EC 1.2.1.104). Catalysed by pyruvate dehydrogenase E1 component subunit alpha: CTO_0267; pyruvate dehydrogenase E1 component subunit beta: CTO_0268; dihydrolipoyl dehydrogenase: CTO_0607; pyruvate dehydrogenase E2 component (dihydrolipoyllysine-residue acetyltransferase): CTO_0269.
Oxaloacetate <=> Phosphoenolpyruvate. GTP + Oxaloacetate <=> GDP + Phosphoenolpyruvate + CO2 (R00431, EC 4.1.1.32). Catalysed by phosphoenolpyruvate carboxykinase (GTP): CTO_0772.
Oxaloacetate <=> Phosphoenolpyruvate. ITP + Oxaloacetate <=> IDP + Phosphoenolpyruvate + CO2 (R00726, EC 4.1.1.32). Catalysed by phosphoenolpyruvate carboxykinase (GTP): CTO_0772.
2-Oxoglutarate <=> Succinyl-CoA. 2-Oxoglutarate + CoA + NAD+ <=> Succinyl-CoA + CO2 + NADH + H+ (R08549, EC 1.2.1.105). Catalysed by 2-oxoglutarate dehydrogenase E1 component: CTO_0058; dihydrolipoyl dehydrogenase: CTO_0607; 2-oxoglutarate dehydrogenase E2 component (dihydrolipoamide succinyltransferase): CTO_0059, CTO_0435.
L-Glutamate <=> L-Glutamyl-tRNA(Glu). tRNA(Glu) + L-Glutamate + ATP <=> L-Glutamyl-tRNA(Glu) + Diphosphate + AMP (R05578, EC 6.1.1.17). Catalysed by glutamyl-tRNA synthetase: CTO_0486.
L-Glutamyl-tRNA(Glu) <=> (S)-4-Amino-5-oxopentanoate. L-Glutamyl-tRNA(Glu) + NADPH + H+ <=> (S)-4-Amino-5-oxopentanoate + tRNA(Glu) + NADP+ (R04109, EC 1.2.1.70). Catalysed by glutamyl-tRNA reductase: CTO_0719.
(S)-4-Amino-5-oxopentanoate <=> 5-Aminolevulinate. 5-Aminolevulinate <=> (S)-4-Amino-5-oxopentanoate (R02272, EC 5.4.3.8). Catalysed by glutamate-1-semialdehyde 2,1-aminomutase: CTO_0230.
5-Aminolevulinate <=> Porphobilinogen. 2 5-Aminolevulinate <=> Porphobilinogen + 2 H2O (R00036, EC 4.2.1.24). Catalysed by porphobilinogen synthase: CTO_0687.
Porphobilinogen <=> Hydroxymethylbilane. 4 Porphobilinogen + H2O <=> Hydroxymethylbilane + 4 Ammonia (R00084, EC 2.5.1.61). Catalysed by hydroxymethylbilane synthase: CTO_0321.
Hydroxymethylbilane <=> Uroporphyrinogen III. Hydroxymethylbilane <=> Uroporphyrinogen III + H2O (R03165, EC 4.2.1.75). Catalysed by uroporphyrinogen-III synthase: CTO_0473.
D-Fructose 6-phosphate <=> D-Fructose 1,6-bisphosphate. Diphosphate + D-Fructose 6-phosphate <=> Orthophosphate + D-Fructose 1,6-bisphosphate (R00764, EC 2.7.1.90). Catalysed by diphosphate-dependent phosphofructokinase: CTO_0225.
L-Serine <=> 5,10-Methylenetetrahydromethanopterin. L-Serine + 5,6,7,8-Tetrahydromethanopterin <=> 5,10-Methylenetetrahydromethanopterin + Glycine + H2O (R09099, EC 2.1.2.1). Catalysed by glycine hydroxymethyltransferase: CTO_0472.
2-Phospho-D-glycerate <=> 3-Phospho-D-glycerate (R01518, EC 5.4.2.11). Catalysed by 2,3-bisphosphoglycerate-dependent phosphoglycerate mutase: CTO_0784.
alpha-D-Glucose 6-phosphate <=> beta-D-Fructose 6-phosphate (R02740, EC 5.3.1.9). Catalysed by glucose-6-phosphate isomerase: CTO_0412.
4-Hydroxybenzoate <=> Phenol. 4-Hydroxybenzoate <=> Phenol + CO2 (R01238, EC 4.1.1.61). Catalysed by flavin prenyltransferase: CTO_0240; 4-hydroxybenzoate decarboxylase subunit C: CTO_0090.
L-Aspartate 4-semialdehyde <=> (2S,4S)-4-Hydroxy-2,3,4,5-tetrahydrodipicolinate. L-Aspartate 4-semialdehyde + Pyruvate <=> (2S,4S)-4-Hydroxy-2,3,4,5-tetrahydrodipicolinate + H2O (R10147, EC 4.3.3.7). Catalysed by 4-hydroxy-tetrahydrodipicolinate synthase: CTO_0393.
3'-Phosphoadenylyl sulfate <=> Adenylyl sulfate. 3'-Phosphoadenylyl sulfate + H2O <=> Adenylyl sulfate + Orthophosphate (R00508, EC 3.1.3.7). Catalysed by 3'(2'), 5'-bisphosphate nucleotidase: CTO_0844.
D-Fructose 1-phosphate <=> Glycerone phosphate. D-Fructose 1-phosphate <=> Glycerone phosphate + D-Glyceraldehyde (R02568, EC 4.1.2.13). Catalysed by fructose-bisphosphate aldolase, class I: CTO_0235.
LL-2,6-Diaminoheptanedioate <=> meso-2,6-Diaminoheptanedioate (R02735, EC 5.1.1.7). Catalysed by diaminopimelate epimerase: CTO_0470.
2,3,4,5-Tetrahydrodipicolinate <=> (2S,4S)-4-Hydroxy-2,3,4,5-tetrahydrodipicolinate. 2,3,4,5-Tetrahydrodipicolinate + NAD+ + H2O <=> (2S,4S)-4-Hydroxy-2,3,4,5-tetrahydrodipicolinate + NADH + H+ (R04198, EC 1.17.1.8). Catalysed by 4-hydroxy-tetrahydrodipicolinate reductase: CTO_0396.
2,3,4,5-Tetrahydrodipicolinate <=> (2S,4S)-4-Hydroxy-2,3,4,5-tetrahydrodipicolinate. 2,3,4,5-Tetrahydrodipicolinate + NADP+ + H2O <=> (2S,4S)-4-Hydroxy-2,3,4,5-tetrahydrodipicolinate + NADPH + H+ (R04199, EC 1.17.1.8). Catalysed by 4-hydroxy-tetrahydrodipicolinate reductase: CTO_0396.

Modules complete in this genome:
Pentose phosphate pathway (Pentose phosphate cycle) (M00004)
Pentose phosphate pathway, oxidative phase, glucose-6P => ribulose-5P (M00006)
Pentose phosphate pathway, non-oxidative phase, fructose-6P => ribose-5P (M00007)

Related pathways:
Glycolysis / Gluconeogenesis; Citrate cycle (TCA cycle); Pentose phosphate pathway; Fructose and mannose metabolism; Purine metabolism; Glycine, serine and threonine metabolism; Lysine biosynthesis; Lysine degradation; Pyruvate metabolism; Glyoxylate and dicarboxylate metabolism; Methane metabolism; Carbon fixation by Calvin cycle; Other carbon fixation pathways; Nicotinate and nicotinamide metabolism; Sulfur metabolism
